One subsystem of GCA_001314995.1 (dienerlab/2026_strain_course), a genome-scale metabolic model of an organism or community that the file does not name: 14 reactions and 3 genes.

1. Ribulose Phosphate 3 Epimerase, EC 5.1.3.1
   L-ribulose-5-phosphate <=> L-Xylulose 5-phosphate  (cytosol)
   Genes: CP012938_1_4017

2. D-ribose-5-phosphate aldose-ketose-isomerase, EC 5.3.1.6
   ribose-5-phosphate <=> D-Ribulose5-phosphate  (cytosol)

3. D-Ribulose-5-phosphate 3-epimerase, EC 5.1.3.1
   D-Ribulose5-phosphate <=> D-Xylulose5-phosphate  (cytosol)
   Genes: CP012938_1_4017

4. D-Fructose 6-phosphate:D-glyceraldehyde-3-phosphate glycolaldehyde transferase, EC 2.2.1.1
   D-fructose-6-phosphate + Glyceraldehyde3-phosphate <=> D-Xylulose5-phosphate + D-Erythrose4-phosphate  (cytosol)
   Genes: CP012938_1_204

5. Sedoheptulose-7-phosphate:D-glyceraldehyde-3-phosphate glycolaldehyde transferase, EC 2.2.1.1
   Glyceraldehyde3-phosphate + Sedoheptulose7-phosphate <=> ribose-5-phosphate + D-Xylulose5-phosphate  (cytosol)
   Genes: CP012938_1_204

6. sedoheptulose-7-phosphate:D-glyceraldehyde-3-phosphate glycolaldehydetransferase, EC 2.2.1.1
   ribose-5-phosphate + Aminofructose 6-phosphate <=> Sedoheptulose7-phosphate + Iminoerythrose 4-phosphate  (cytosol)
   Genes: CP012938_1_204

7. sedoheptulose-7-phosphate:D-glyceraldehyde-3-phosphate glyceronetransferase, EC 2.2.1.2
   Glyceraldehyde3-phosphate + Sedoheptulose7-phosphate <=> D-fructose-6-phosphate + D-Erythrose4-phosphate  (cytosol)
   Genes: CP012938_1_1682

8. beta-D-Fructose 6-phosphate:D-glyceraldehyde-3-phosphate glycolaldehyde transferase, EC 2.2.1.1
   Glyceraldehyde3-phosphate + 6-O-phosphonato-beta-D-fructofuranose <=> D-Xylulose5-phosphate + D-Erythrose4-phosphate  (cytosol)
   Genes: CP012938_1_204

9. D-xylulose-5-phosphate:thiamin diphosphate glycolaldehydetransferase, EC 2.2.1.1
   TPP + D-Xylulose5-phosphate <=> Glyceraldehyde3-phosphate + 2-(1,2-Dihydroxyethyl)-TPP  (cytosol)
   Genes: CP012938_1_204

10. Sedoheptulose-7-phosphate:D-glyceraldehyde-3-phosphate glycolaldehyde transferase, EC 2.2.1.1
   Glyceraldehyde3-phosphate + Sedoheptulose7-phosphate <=> D-Xylulose5-phosphate + alpha-D-Ribose 5-phosphate  (cytosol)
   Genes: CP012938_1_204

11. D-ribose-5-phosphate aldose-ketose-isomerase, EC 5.3.1.6
   alpha-D-Ribose 5-phosphate <=> D-Ribulose5-phosphate  (cytosol)

12. sedoheptulose-7-phosphate:D-glyceraldehyde-3-phosphate glycolaldehydetransferase, EC 2.2.1.1
   Aminofructose 6-phosphate + alpha-D-Ribose 5-phosphate <=> Sedoheptulose7-phosphate + Iminoerythrose 4-phosphate  (cytosol)
   Genes: CP012938_1_204

13. D-Sedoheptulose-7-phosphate:thiamin diphosphate glycolaldehydetransferase, EC 2.2.1.1
   TPP + Sedoheptulose7-phosphate <=> ribose-5-phosphate + 2-(1,2-Dihydroxyethyl)-TPP  (cytosol)
   Genes: CP012938_1_204

14. D-Sedoheptulose-7-phosphate:thiamin diphosphate glycolaldehydetransferase, EC 2.2.1.1
   TPP + Sedoheptulose7-phosphate <=> 2-(1,2-Dihydroxyethyl)-TPP + alpha-D-Ribose 5-phosphate  (cytosol)
   Genes: CP012938_1_204

Subsystem: pentose phosphate pathway (non-oxidative branch)